A KEGG organism pathway
Organism: Salmonella enterica subsp. enterica serovar Enteritidis OLF-SE1-1019-1 (Prokaryotes > Bacteria > Enterobacteria > Salmonella)
Projected from a reference pathway through KEGG orthologs, so not all of it need apply to this organism.

Reactions
  5-Carboxy-2-pentenoyl-CoA => (3S)-3-Hydroxyadipyl-CoA. 5-Carboxy-2-pentenoyl-CoA + H2O <=> (3S)-3-Hydroxyadipyl-CoA (R06942, EC 4.2.1.17). Catalysed by 3-hydroxyacyl-CoA dehydrogenase / enoyl-CoA hydratase / 3-hydroxybutyryl-CoA epimerase: fadJ (IY59_12325); 3-hydroxyacyl-CoA dehydrogenase / enoyl-CoA hydratase / 3-hydroxybutyryl-CoA epimerase / enoyl-CoA isomerase: fadB (IY59_19995).
  (3S)-3-Hydroxyadipyl-CoA => 3-Oxoadipyl-CoA. (3S)-3-Hydroxyadipyl-CoA + NAD+ <=> 3-Oxoadipyl-CoA + NADH + H+ (R06941, EC 1.1.1.35). Catalysed by 3-hydroxyacyl-CoA dehydrogenase / enoyl-CoA hydratase / 3-hydroxybutyryl-CoA epimerase: fadJ; 3-hydroxyacyl-CoA dehydrogenase / enoyl-CoA hydratase / 3-hydroxybutyryl-CoA epimerase / enoyl-CoA isomerase: fadB.

The pathway described above: Caprolactam degradation - Salmonella enterica subsp. enterica serovar Enteritidis OLF-SE1-1019-1
KEGG pathway senl00930
Class: Metabolism > Xenobiotics biodegradation and metabolism
